One subsystem of Burkholderia.gladioli_12_model (LanCong07/maize), a genome-scale metabolic model of Burkholderia gladioli: 11 reactions.
The model file names no subsystems; reactions are grouped by the subsystem or pathway that their identifiers have in BiGG, VMH, KEGG or MetaCyc, so a group may be only a fragment of its pathway.

- H2O + Two disacharide linked murein units, tripeptide crosslinked tetrapeptide (A2pm->D-ala) (middle of chain) → Two linked disacharide tetrapeptide and tripeptide murein units (uncrosslinked, middle of chain) in the periplasm. Murein D,D-endopeptidase (murein3px4p) (periplasm), no gene assigned. MetaNetX MNXR101435.
- Two linked disacharide tetrapeptide and tripeptide murein units (uncrosslinked, middle of chain) → N-Acetyl-D-glucosamine(anhydrous)N-Acetylmuramyl-tripeptide + N-Acetyl-D-glucosamine(anhydrous)N-Acetylmuramyl-tetrapeptide in the periplasm. Murein lytic transglycosylase (murein4p3p) (periplasm), no gene assigned. MetaNetX MNXR143246.
- N-Acetyl-D-glucosamine(anhydrous)N-Acetylmuramyl-tripeptide + H2O → L-alanine-D-glutamate-meso-2,6-diaminoheptanedioate + N-Acetyl-D-glucosamine(anhydrous)N-Acetylmuramic acid in the periplasm. N-Acetyl-D-glucosamine(anhydrous)N-Acetylmuramyl-tripeptide amidase (periplasm), no gene assigned. MetaNetX MNXR95543.
- L-alanine-D-glutamate-meso-2,6-diaminoheptanedioate [periplasm] + ATP [cytosol] + H2O [cytosol] → L-alanine-D-glutamate-meso-2,6-diaminoheptanedioate [cytosol] + ADP [cytosol] + H+ [cytosol] + Phosphate [cytosol]. Tripeptide (LalaDgluMdap) transport via ABC system (periplasm), no gene assigned. MetaNetX MNXR94970.
- L-alanine-D-glutamate-meso-2,6-diaminoheptanedioate + ATP + UDP-N-acetylmuramate → ADP + H+ + Phosphate + UDP-N-acetylmuramoyl-L-alanyl-D-gamma-glutamyl-meso-2,6-diaminopimelate in the cytosol. UDP-N-acetylmuramate:L-alanyl-gamma-D-glutamyl-meso-diaminopimelate ligase, no gene assigned. MetaNetX MNXR143440.
- N-Acetyl-D-glucosamine(anhydrous)N-Acetylmuramyl-tetrapeptide + H2O → L-alanine-D-glutamate-meso-2,6-diaminoheptanedioate-D-alanine + N-Acetyl-D-glucosamine(anhydrous)N-Acetylmuramic acid in the periplasm. N-Acetyl-D-glucosamine(anhydrous)N-Acetylmuramyl-tetrapeptide amidase (periplasm), no gene assigned. MetaNetX MNXR95546.
- L-alanine-D-glutamate-meso-2,6-diaminoheptanedioate-D-alanine [periplasm] + ATP [cytosol] + H2O [cytosol] → L-alanine-D-glutamate-meso-2,6-diaminoheptanedioate-D-alanine [cytosol] + ADP [cytosol] + H+ [cytosol] + Phosphate [cytosol]. Tetrapeptide (LalaDgluMdapDala) transport via ABC system (periplasm), no gene assigned. MetaNetX MNXR95050.
- L-alanine-D-glutamate-meso-2,6-diaminoheptanedioate-D-alanine + ATP + UDP-N-acetylmuramate → ADP + H+ + Phosphate + UDP-N-acetylmuramoyl-L-alanyl-D-gamma-glutamyl-meso-2,6-diaminopimelate-D-alanine in the cytosol. UDP-N-acetylmuramate:L-alanyl-gamma-D-glutamyl-meso-diaminopimelate-D-alanine ligase, no gene assigned. MetaNetX MNXR143441.
- H2O + UDP-N-acetylmuramoyl-L-alanyl-D-gamma-glutamyl-meso-2,6-diaminopimelate-D-alanine → D-Alanine + UDP-N-acetylmuramoyl-L-alanyl-D-gamma-glutamyl-meso-2,6-diaminopimelate in the cytosol. UDP-N-acetylmuramoyl-L-alanyl-D-gamma-glutamyl-meso-2,6-diaminopimelate-D-alanine L,D-carboxypeptidase, no gene assigned. MetaNetX MNXR105116.
- H2O + Two disacharide linked murein units, tripeptide crosslinked tripeptide (A2pm->A2pm) (middle of chain) → Two linked disacharide tripeptide murein units (uncrosslinked, middle of chain) in the periplasm. Murein L,D-endopeptidase (murein3px3p) (periplasm), no gene assigned. MetaNetX MNXR143242.
- Two linked disacharide tripeptide murein units (uncrosslinked, middle of chain) → 2 N-Acetyl-D-glucosamine(anhydrous)N-Acetylmuramyl-tripeptide in the periplasm. Murein lytic transglycosylase (murein3p3p) (periplasm), no gene assigned. MetaNetX MNXR143247.

Subsystem: Murein Recycling